525371.3 (emmamglass/ProbioticsAndWomensHealth): Phenylalanine, tyrosine and tryptophan biosynthesis
Organism: Pseudoroseomonas cervicalis ATCC 49957
19 reactions and 32 genes.
The model file names no subsystems; reactions are grouped by the subsystem or pathway that their identifiers have in BiGG, VMH, KEGG or MetaCyc, so a group may be only a fragment of its pathway.
Gene identifiers with a prefix, such as puv:PUV_21100, appear to be sequence matches in KEGG and can belong to other species.

1. Shikimate 5-Dehydrogenase (rxn27110_c), EC 1.1.1.25, 1.1.1.282
   Shikimate + NADP <-> NADPH + H+ + 3-Dehydroshikimate  (cytosol)
   Genes: puv:PUV_21100 or bof:FQV39_13450 or tig:THII_0952 or ptp:RCA23_c30470 or ros:CTJ15_19930 or dez:DKM44_08515

2. 3-DEHYDROQUINATE-DEHYDRATASE-RXN (rxn30580_c), EC 4.2.1.10
   5-Dehydroquinate <-> 3-Dehydroshikimate + H2O  (cytosol)
   Genes: puv:PUV_21100 or ros:CTJ15_06195

3. L-Arogenate hydro-lyase (decarboxylating) (rxn19253_c), EC 4.2.1.51, 4.2.1.91
   Pretyrosine + H+ -> L-Phenylalanine + H2O + CO2  (cytosol)
   Genes: ati:AL072_12975 or rmn:TK49_15775 or pub:SAR11_1068 or dts:BI380_21050 or ncb:C0V82_24565 or bvv:BHK69_04885 or apc:HIMB59_00000920 or lri:NCTC12151_00836 or rgi:RGI145_01495 or rgi:RGI145_01285 or bgq:X265_19625

4. Arogenate dehydrogenase (rxn27772_c), EC 1.3.1.43, 1.3.1.79
   NAD + Pretyrosine -> NADH + CO2 + L-Tyrosine  (cytosol)
   Genes: rgi:RGI145_01295

5. Dahpsyn-Rxn.N (rxn38069_c), EC 2.5.1.54, 4.1.2.15
   H2O + Phosphoenolpyruvate + D-Erythrose4-phosphate -> DAHP + Phosphate  (cytosol)
   Genes: ros:CTJ15_05295

6. 3-Dehydroquinate-Synthase-Rxn.D (rxn32559_c), EC 4.2.3.4
   DAHP -> Phosphate + 5-Dehydroquinate  (cytosol)
   Genes: ros:CTJ15_04980

7. ATP:shikimate 3-phosphotransferase (rxn38710_c), EC 2.7.1.71
   ATP + Shikimate <-> ADP + H+ + 3-phosphoshikimate  (cytosol)
   Genes: ros:CTJ15_04980

8. 3-Phosphoshikimate 1-Carboxyvinyltransferase (rxn33166_c), EC 2.5.1.19
   Phosphoenolpyruvate + 3-phosphoshikimate -> Phosphate + 5-O--1-Carboxyvinyl-3-phosphoshikimate  (cytosol)
   Genes: gbc:GbCGDNIH3_2025

9. Chorismate Synthase (rxn32460_c), EC 4.2.3.5
   5-O--1-Carboxyvinyl-3-phosphoshikimate -> Phosphate + Chorismate  (cytosol)
   Genes: ros:CTJ15_10115

10. Chorismate Mutase (rxn33299_c), EC 5.4.99.5
   Chorismate -> Prephenate  (cytosol)
   Genes: rgi:RGI145_01285

11. Prephenate Dehydratase (rxn33346_c), EC 4.2.1.51, 4.2.1.91
   Prephenate + H+ -> Phenylpyruvate + H2O + CO2  (cytosol)
   Genes: ati:AL072_12975 or rmn:TK49_15775 or pub:SAR11_1068 or dts:BI380_21050 or ncb:C0V82_24565 or bvv:BHK69_04885 or apc:HIMB59_00000920 or lri:NCTC12151_00836 or rgi:RGI145_01495 or rgi:RGI145_01285 or bgq:X265_19625

12. Prephenate Dehydrogenase (rxn33078_c), EC 1.3.1.12
   NAD + Prephenate -> NADH + CO2 + p-hydroxyphenylpyruvate  (cytosol)
   Genes: rgi:RGI145_01295 or rgi:RGI145_07950

13. ANS (rxn38043_c), EC 4.1.3.27
   L-Glutamine + Chorismate -> Pyruvate + L-Glutamate + H+ + Anthranilate  (cytosol)
   Genes: rmuc:FOB66_17385

14. ANPRT (rxn38274_c), EC 2.4.2.18
   Anthranilate + PRPP -> PPi + H+ + N-5-phosphoribosyl-anthranilate  (cytosol)
   Genes: sat:SYN_02590 or ros:CTJ15_08365 or daa:AKL17_1428

15. Pra Isomerase (rxn28082_c), EC 5.3.1.24
   N-5-phosphoribosyl-anthranilate <-> 1-(2-carboxyphenylamino)-1-deoxyribulose 5-phosphate  (cytosol)
   Genes: ros:CTJ15_16980

16. 1-(2-Carboxyphenylamino)-1-deoxy-D-ribulose-5-phosphate (rxn33706_c), EC 4.1.1.48
   H+ + 1-(2-carboxyphenylamino)-1-deoxyribulose 5-phosphate -> H2O + CO2 + Indoleglycerol phosphate  (cytosol)
   Genes: rmuc:FOB66_10150

17. (1S,2R)-1-C-(Indol-3-Yl)Glycerol 3-Phosphate D-Glyceraldehyde-3-Phosphate-Lyase (rxn33281_c), EC 4.1.2.8, 4.2.1.20
   Indoleglycerol phosphate <-> indol + Glyceraldehyde3-phosphate  (cytosol)
   Genes: rmuc:FOB66_03700 or rmuc:FOB66_03705

18. L-Serine hydro-lyase (adding indoleglycerol-phosphate) (rxn30979_c), EC 4.2.1.122, 4.2.1.20
   L-Serine + indol -> L-Tryptophan + H2O  (cytosol)
   Genes: rmuc:FOB66_03700 or rmuc:FOB66_03705

19. Chorismate Pyruvate-Lyase (Amino-Accepting; Anthranilate-Forming) (rxn32242_c), EC 4.1.3.27
   NH3 + Chorismate -> H2O + Pyruvate + H+ + Anthranilate  (cytosol)
   Genes: rmuc:FOB66_17385

Genes: gbc:GbCGDNIH3_2025, puv:PUV_21100, ros:CTJ15_06195, bof:FQV39_13450, tig:THII_0952, ptp:RCA23_c30470, ros:CTJ15_19930, dez:DKM44_08515, ati:AL072_12975, rmn:TK49_15775, pub:SAR11_1068, dts:BI380_21050, ncb:C0V82_24565, bvv:BHK69_04885, apc:HIMB59_00000920, lri:NCTC12151_00836, rgi:RGI145_01495, rgi:RGI145_01285, bgq:X265_19625, ros:CTJ15_16980, sat:SYN_02590, ros:CTJ15_08365, daa:AKL17_1428, rgi:RGI145_01295, rgi:RGI145_07950, rmuc:FOB66_03700, rmuc:FOB66_03705, ros:CTJ15_05295, ros:CTJ15_10115, ros:CTJ15_04980, rmuc:FOB66_10150, rmuc:FOB66_17385